Glycerolipid metabolism in Faecalibaculum rodentium
Subsystem of 1702221.0 (lanl/friendlyNets), a genome-scale metabolic model of Faecalibaculum rodentium. It holds 3 reactions and 3 genes.
The model file names no subsystems; reactions are grouped by the subsystem or pathway that their identifiers have in BiGG, VMH, KEGG or MetaCyc, so a group may be only a fragment of its pathway.

reaction | equation | compartment | EC | gene rule | PMID
ATP:glycerol 3-phosphotransferase | ATP + Glycerol → ADP + H+ + Glycerol-3-phosphate | cytosol | 2.7.1.30 | glpK or glpK | -
Glycerol:NAD+ oxidoreductase | NAD + Glycerol ⇌ NADH + H+ + D-Glyceraldehyde | cytosol | 1.1.1.-, 1.1.1.1, 1.1.1.21 | aalo17_RS12110 | -
D-Glyceraldehyde:NAD+ oxidoreductase | H2O + NAD + D-Glyceraldehyde → NADH + 2 H+ + Glycerate | cytosol | 1.2.1.3 | aalo17_RS00355 | -